# Chlorocyclohexane and chlorobenzene degradation - Burkholderia sp. CCGE1001
KEGG pathway bug00361
Organism: Burkholderia sp. CCGE1001 (Prokaryotes > Bacteria > Betaproteobacteria > Burkholderia)
The steps and any description are KEGG's general ones. This genome's genes are matched to them by orthology.
Class: Metabolism > Xenobiotics biodegradation and metabolism

[Reactions]
- 2-Chloromaleylacetate => 2-Maleylacetate. 2-Chloromaleylacetate + NADH <=> 2-Maleylacetate + NAD+ + Cl- (R05355, EC 1.3.1.32). Catalysed by maleylacetate reductase: BC1001_5755.
- Benzene-1,2,4-triol => 2-Maleylacetate. Benzene-1,2,4-triol + Oxygen <=> 2-Maleylacetate (R03891, EC 1.13.11.37). Catalysed by hydroxyquinol 1,2-dioxygenase: BC1001_5757.
- 2,5-Dichloro-carboxymethylenebut-2-en-4-olide => 2,5-Dichloro-4-oxohex-2-enedioate. 2,5-Dichloro-carboxymethylenebut-2-en-4-olide + H2O <=> 2,5-Dichloro-4-oxohex-2-enedioate (R06835, EC 3.1.1.45). Catalysed by carboxymethylenebutenolidase: BC1001_4949.
- 2,5-Dichloro-4-oxohex-2-enedioate => 2-Chloro-3-oxoadipate. 2,5-Dichloro-4-oxohex-2-enedioate + 2 NADH + 2 H+ <=> 2-Chloro-3-oxoadipate + Hydrochloric acid + 2 NAD+ (R06848, EC 1.3.1.32). Catalysed by maleylacetate reductase: BC1001_5755.
- Chloroacetic acid => Glycolate. Chloroacetic acid + H2O <=> Glycolate + Hydrochloric acid (R05287, EC 3.8.1.2, 3.8.1.3). Catalysed by 2-haloacid dehalogenase: BC1001_2198, BC1001_4444, BC1001_5144, BC1001_5460; haloacetate dehalogenase: BC1001_0157.
- cis-2-Chloro-4-carboxymethylenebut-2-en-1,4-olide => 2-Chloromaleylacetate. cis-2-Chloro-4-carboxymethylenebut-2-en-1,4-olide + H2O <=> 2-Chloromaleylacetate (R05511, EC 3.1.1.45). Catalysed by carboxymethylenebutenolidase: BC1001_4949.
- trans-4-Carboxymethylenebut-2-en-4-olide => 2-Maleylacetate. trans-4-Carboxymethylenebut-2-en-4-olide + H2O <=> 2-Maleylacetate (R06838, EC 3.1.1.45). Catalysed by carboxymethylenebutenolidase: BC1001_4949.
- 4-Chlorocatechol => 3-Chloro-cis,cis-muconate. 4-Chlorocatechol + Oxygen <=> 3-Chloro-cis,cis-muconate (R04258, EC 1.13.11.1). Catalysed by catechol 1,2-dioxygenase: BC1001_0621, BC1001_1340.
- cis-4-Carboxymethylenebut-2-en-4-olide => 2-Maleylacetate. cis-4-Carboxymethylenebut-2-en-4-olide + H2O <=> 2-Maleylacetate (R03893, EC 3.1.1.45). Catalysed by carboxymethylenebutenolidase: BC1001_4949.
- 3-Chloro-cis,cis-muconate => Protoanemonin. 3-Chloro-cis,cis-muconate <=> Protoanemonin + Hydrochloric acid + CO2 (R05390, EC 5.5.1.1). Catalysed by muconate cycloisomerase: BC1001_1338, BC1001_2044.
- Protoanemonin => cis-Acetylacrylate. Protoanemonin + H2O <=> cis-Acetylacrylate (R05510, EC 3.1.1.45). Catalysed by carboxymethylenebutenolidase: BC1001_4949.
- Tetrachlorocatechol => Tetrachloro-cis,cis-muconate. Tetrachlorocatechol + Oxygen <=> Tetrachloro-cis,cis-muconate (R09134, EC 1.13.11.1). Catalysed by catechol 1,2-dioxygenase: BC1001_0621, BC1001_1340.
- 2,3,5-Trichlorodienelactone => 2,3,5-Trichloromaleylacetate. 2,3,5-Trichlorodienelactone + H2O <=> 2,3,5-Trichloromaleylacetate (R09136, EC 3.1.1.45). Catalysed by carboxymethylenebutenolidase: BC1001_4949.
- 2,3,5-Trichloromaleylacetate => 2,4-Dichloro-3-oxoadipate. 2,3,5-Trichloromaleylacetate + 2 NADH + 2 H+ <=> 2,4-Dichloro-3-oxoadipate + 2 NAD+ + Hydrochloric acid (R09137, EC 1.3.1.32). Catalysed by maleylacetate reductase: BC1001_5755.
- 2,3,5-Trichloromaleylacetate => 2,4-Dichloro-3-oxoadipate. 2,3,5-Trichloromaleylacetate + 2 NADPH + 2 H+ <=> 2,4-Dichloro-3-oxoadipate + 2 NADP+ + Hydrochloric acid (R09138, EC 1.3.1.32). Catalysed by maleylacetate reductase: BC1001_5755.
